One subsystem of SRR9220065.asm1 (Gibbons-Lab/2021_microbiome_course_data), a genome-scale metabolic model of an organism or community that the file does not name: 5 reactions and 11 genes.
The model file names no subsystems; reactions are grouped by the subsystem or pathway that their identifiers have in BiGG, VMH, KEGG or MetaCyc, so a group may be only a fragment of its pathway.

reaction | equation | compartment | EC | gene rule | PMID
Dehydroglycine Hydratase | Dehydroglycine + H2O + H+ -> Glyoxylate + Ammonium | cytosol | - | none (spontaneous) | -
Glyoxalate carboligase | 2 Glyoxylate + H+ -> 2-Hydroxy-3-oxopropanoate + CO2 | cytosol | 4.1.1.47 | k141_304_5 or k141_733_667 | -
Glycolate dehydrogenase (NAD) | Glyoxylate + H+ + NADH -> Glycolate + NAD+ | cytosol | 1.1.1.26, 1.1.1.29, 1.1.1.79 | k141_252_149 or k141_319_4 or k141_528_6 or k141_692_161 or (k141_667_142 and k141_667_143) or (k141_667_141 and k141_667_142 and k141_667_143) | -
Glycolate dehydrogenase (NADP) | Glyoxylate + H+ + NADPH -> Glycolate + NADP+ | cytosol | 1.1.1.79 | k141_528_6 or k141_692_161 | -
Glycerate kinase | ATP + (R)-Glycerate -> 3-Phospho-D-glycerate + ADP + H+ | cytosol | 2.7.1.31 | k141_252_150 or k141_304_11 | -

Subsystem: Glyoxylate Metabolism